One subsystem of AOryzifermentans (Anna-cell/mimeco), a genome-scale metabolic model of an organism or community that the file does not name: 6 reactions and 2 genes.

reaction | equation | compartment | EC | gene rule | PMID
Ethanol:NADP+ oxidoreductase | NADP + Ethanol ⇌ H+ + NADPH + Acetaldehyde | cytosol | 1.1.1.2 | WP_089179168.1 | -
Glycerol:NADP+ oxidoreductase | NADP + Glycerol ⇌ H+ + NADPH + D-Glyceraldehyde | cytosol | 1.1.1.2 | WP_089178726.1 or WP_089179168.1 | -
butanal:NAD+ oxidoreductase (CoA-acylating) | NAD + CoA + Butanal ⇌ H+ + NADH + Butyryl-CoA | cytosol | 1.2.1.10 | - | -
indole-3-ethanol:NADP+ oxidoreductase | NADP + Tryptophol ⇌ H+ + NADPH + Indoleacetaldehyde | cytosol | 1.1.1.2 | WP_089179168.1 | -
6-Hydroxyhexanoate:NADP+ oxidoreductase | NADP + 6-Hydroxyhexanoate ⇌ H+ + NADPH + 6-Oxohexanoate | cytosol | 1.1.1.2 | WP_089179168.1 | -
pyruvate ferredoxin oxidoreductase | H+ + CO2 + Acetyl-CoA + 2 Reducedferredoxin ⇌ Pyruvate + CoA + 2 Oxidizedferredoxin | cytosol | 1.2.7.1 | - | -

Subsystem: pyruvate fermentation to butanol I